One subsystem of 1162717.3 (emmamglass/ProbioticsAndWomensHealth), a genome-scale metabolic model of Pseudostreptobacillus hongkongensis: 7 reactions and 5 genes.
The model file names no subsystems; reactions are grouped by the subsystem or pathway that their identifiers have in BiGG, VMH, KEGG or MetaCyc, so a group may be only a fragment of its pathway.
Gene identifiers with a prefix, such as smf:Smon_0315, appear to be sequence matches in KEGG and can belong to other species.

reaction | equation | compartment | EC | gene rule | PMID
ATP:5-fluorouridine 5'-phosphotransferase | 5-Fluorouridine + ATP ⇌ 5-Fluorouridine monophosphate + ADP + H+ | cytosol | 2.7.1.48 | smf:Smon_0315 | -
5'-deoxy-5-fluorocytidine aminohydrolase | 5'-Deoxy-5-fluorocytidine + H2O + H+ ⇌ Doxifluridine + NH3 | cytosol | 3.5.4.5 | smf:Smon_0511 | -
6-Methylthiopurine 5'-Monophosphate Ribonucleotide:Diphosphate Phospho-D-Ribosyltransferase | 6-Methylmercaptopurine + PRPP ⇌ 6-Methylthioinosine-5'-monophosphate + PPi + H+ | cytosol | 2.4.2.8 | smf:Smon_0512 | -
6-Thioinosine 5'-Monophosphate:Diphosphate Phospho-D-Ribosyltransferase | Mercaptopurine + PRPP ⇌ 6-Thioinosine 5'-monophosphate + PPi + H+ | cytosol | 2.4.2.8 | smf:Smon_0512 | -
6-thioinosine 5'-monophosphate:NAD+ oxidoreductase | 6-Thioinosine 5'-monophosphate + H2O + NAD ⇌ 6-Thioxanthine 5'-monophosphate + NADH + H+ | cytosol | 1.1.1.205 | ncl:C5F47_08225 | -
6-Thioguanosine Monophosphate:Diphosphate Phospho-D-Ribosyltransferase | Thioguanine + PRPP ⇌ 6-Thioguanosine monophosphate + PPi + H+ | cytosol | 2.4.2.8 | smf:Smon_0512 | -
ATP:5-fluorodeoxyuridine 5'-phosphotransferase | Floxuridine + ATP ⇌ 5-Fluorodeoxyuridine monophosphate + ADP + H+ | cytosol | 2.7.1.21 | smf:Smon_0750 | -

Subsystem: Drug metabolism - other enzymes